Glycerolipid metabolism in Saccharomyces cerevisiae S288C (part 2 of 3)
Subsystem of The Consensus Genome-Scale Metabolic Model of Yeast (vttresearch/Comp2GPR), a genome-scale metabolic model of Saccharomyces cerevisiae S288C. It holds 365 reactions and 30 genes.

- diglyceride (1-18:0, 2-18:1) + phosphatidylethanolamine (1-16:1, 2-16:1) <=> triglyceride (1-18:0, 2-18:1, 3-16:1) + 1-acylglycerophosphoethanolamine (16:1) in the endoplasmic reticulum membrane. PE (1-16:1, 2-16:1) diacylglycerol (1-18:0, 2-18:1) acyltransferase, ER membrane (EC 2.3.1.158), encoded by LRO1. PMID 22345606.
- diglyceride (1-18:0, 2-18:1) + phosphatidylethanolamine (1-18:0, 2-16:1) <=> triglyceride (1-18:0, 2-18:1, 3-16:1) + 1-acylglycerophosphoethanolamine (18:0) in the endoplasmic reticulum membrane. PE (1-18:0, 2-16:1) diacylglycerol (1-18:0, 2-18:1) acyltransferase, ER membrane (EC 2.3.1.158), encoded by LRO1. PMID 22345606.
- diglyceride (1-18:0, 2-18:1) + phosphatidylethanolamine (1-18:1, 2-16:1) <=> triglyceride (1-18:0, 2-18:1, 3-16:1) + 1-acylglycerophosphoethanolamine (18:1) in the endoplasmic reticulum membrane. PE (1-18:1, 2-16:1) diacylglycerol (1-18:0, 2-18:1) acyltransferase, ER membrane (EC 2.3.1.158), encoded by LRO1. PMID 22345606.
- diglyceride (1-18:0, 2-18:1) + phosphatidylcholine (1-16:0, 2-16:1) <=> triglyceride (1-18:0, 2-18:1, 3-16:1) + 1-acylglycerophosphocholine (16:0) in the endoplasmic reticulum membrane. PC (1-16:0, 2-16:1) diacylglycerol (1-18:0, 2-18:1) acyltransferase, ER membrane (EC 2.3.1.158), encoded by LRO1. PMID 22345606.
- diglyceride (1-18:0, 2-18:1) + phosphatidylcholine (1-16:1, 2-16:1) <=> triglyceride (1-18:0, 2-18:1, 3-16:1) + 1-acylglycerophosphocholine (16:1) in the endoplasmic reticulum membrane. PC (1-16:1, 2-16:1) diacylglycerol (1-18:0, 2-18:1) acyltransferase, ER membrane (EC 2.3.1.158), encoded by LRO1. PMID 22345606.
- diglyceride (1-18:0, 2-18:1) + phosphatidylcholine (1-18:1, 2-16:1) <=> triglyceride (1-18:0, 2-18:1, 3-16:1) + 1-acylglycerophosphocholine (18:1) in the endoplasmic reticulum membrane. PC (1-18:1, 2-16:1) diacylglycerol (1-18:0, 2-18:1) acyltransferase, ER membrane (EC 2.3.1.158), encoded by LRO1. PMID 22345606.
- diglyceride (1-18:0, 2-18:1) + phosphatidylcholine (1-18:1, 2-18:1) <=> triglyceride (1-18:0, 2-18:1, 3-18:1) + 1-acylglycerophosphocholine (18:1) in the endoplasmic reticulum membrane. PC (1-18:1, 2-18:1) diacylglycerol (1-18:0, 2-18:1) acyltransferase, ER membrane (EC 2.3.1.158), encoded by LRO1. PMID 22345606.
- diglyceride (1-18:0, 2-18:1) + phosphatidylethanolamine (1-16:0, 2-18:1) <=> triglyceride (1-18:0, 2-18:1, 3-18:1) + 1-acylglycerophosphoethanolamine (16:0) in the endoplasmic reticulum membrane. PE (1-16:0, 2-18:1) diacylglycerol (1-18:0, 2-18:1) acyltransferase, ER membrane (EC 2.3.1.158), encoded by LRO1. PMID 22345606.
- diglyceride (1-18:0, 2-18:1) + phosphatidylethanolamine (1-16:1, 2-18:1) <=> triglyceride (1-18:0, 2-18:1, 3-18:1) + 1-acylglycerophosphoethanolamine (16:1) in the endoplasmic reticulum membrane. PE (1-16:1, 2-18:1) diacylglycerol (1-18:0, 2-18:1) acyltransferase, ER membrane (EC 2.3.1.158), encoded by LRO1. PMID 22345606.
- diglyceride (1-18:0, 2-18:1) + phosphatidylethanolamine (1-18:0, 2-18:1) <=> triglyceride (1-18:0, 2-18:1, 3-18:1) + 1-acylglycerophosphoethanolamine (18:0) in the endoplasmic reticulum membrane. PE (1-18:0, 2-18:1) diacylglycerol (1-18:0, 2-18:1) acyltransferase, ER membrane (EC 2.3.1.158), encoded by LRO1. PMID 22345606.
- diglyceride (1-18:0, 2-18:1) + phosphatidylethanolamine (1-18:1, 2-18:1) <=> triglyceride (1-18:0, 2-18:1, 3-18:1) + 1-acylglycerophosphoethanolamine (18:1) in the endoplasmic reticulum membrane. PE (1-18:1, 2-18:1) diacylglycerol (1-18:0, 2-18:1) acyltransferase, ER membrane (EC 2.3.1.158), encoded by LRO1. PMID 22345606.
- diglyceride (1-18:0, 2-18:1) + phosphatidylcholine (1-16:0, 2-18:1) <=> triglyceride (1-18:0, 2-18:1, 3-18:1) + 1-acylglycerophosphocholine (16:0) in the endoplasmic reticulum membrane. PC (1-16:0, 2-18:1) diacylglycerol (1-18:0, 2-18:1) acyltransferase, ER membrane (EC 2.3.1.158), encoded by LRO1. PMID 22345606.
- diglyceride (1-18:0, 2-18:1) + phosphatidylcholine (1-16:1, 2-18:1) <=> triglyceride (1-18:0, 2-18:1, 3-18:1) + 1-acylglycerophosphocholine (16:1) in the endoplasmic reticulum membrane. PC (1-16:1, 2-18:1) diacylglycerol (1-18:0, 2-18:1) acyltransferase, ER membrane (EC 2.3.1.158), encoded by LRO1. PMID 22345606.
- diglyceride (1-18:0, 2-18:1) + phosphatidylcholine (1-18:0, 2-18:1) <=> triglyceride (1-18:0, 2-18:1, 3-18:1) + 1-acylglycerophosphocholine (18:0) in the endoplasmic reticulum membrane. PC (1-18:0, 2-18:1) diacylglycerol (1-18:0, 2-18:1) acyltransferase, ER membrane (EC 2.3.1.158), encoded by LRO1. PMID 22345606.
- diglyceride (1-18:1, 2-18:1) + phosphatidylcholine (1-18:0, 2-16:1) <=> triglyceride (1-18:1, 2-18:1, 3-16:1) + 1-acylglycerophosphocholine (18:0) in the endoplasmic reticulum membrane. PC (1-18:0, 2-16:1) diacylglycerol (1-18:1, 2-18:1) acyltransferase, ER membrane (EC 2.3.1.158), encoded by LRO1. PMID 22345606.
- diglyceride (1-18:1, 2-18:1) + phosphatidylethanolamine (1-16:0, 2-16:1) <=> triglyceride (1-18:1, 2-18:1, 3-16:1) + 1-acylglycerophosphoethanolamine (16:0) in the endoplasmic reticulum membrane. PE (1-16:0, 2-16:1) diacylglycerol (1-18:1, 2-18:1) acyltransferase, ER membrane (EC 2.3.1.158), encoded by LRO1. PMID 22345606.
- diglyceride (1-18:1, 2-18:1) + phosphatidylethanolamine (1-16:1, 2-16:1) <=> triglyceride (1-18:1, 2-18:1, 3-16:1) + 1-acylglycerophosphoethanolamine (16:1) in the endoplasmic reticulum membrane. PE (1-16:1, 2-16:1) diacylglycerol (1-18:1, 2-18:1) acyltransferase, ER membrane (EC 2.3.1.158), encoded by LRO1. PMID 22345606.
- diglyceride (1-18:1, 2-18:1) + phosphatidylethanolamine (1-18:0, 2-16:1) <=> triglyceride (1-18:1, 2-18:1, 3-16:1) + 1-acylglycerophosphoethanolamine (18:0) in the endoplasmic reticulum membrane. PE (1-18:0, 2-16:1) diacylglycerol (1-18:1, 2-18:1) acyltransferase, ER membrane (EC 2.3.1.158), encoded by LRO1. PMID 22345606.
- diglyceride (1-18:1, 2-18:1) + phosphatidylethanolamine (1-18:1, 2-16:1) <=> triglyceride (1-18:1, 2-18:1, 3-16:1) + 1-acylglycerophosphoethanolamine (18:1) in the endoplasmic reticulum membrane. PE (1-18:1, 2-16:1) diacylglycerol (1-18:1, 2-18:1) acyltransferase, ER membrane (EC 2.3.1.158), encoded by LRO1. PMID 22345606.
- diglyceride (1-18:1, 2-18:1) + phosphatidylcholine (1-16:0, 2-16:1) <=> triglyceride (1-18:1, 2-18:1, 3-16:1) + 1-acylglycerophosphocholine (16:0) in the endoplasmic reticulum membrane. PC (1-16:0, 2-16:1) diacylglycerol (1-18:1, 2-18:1) acyltransferase, ER membrane (EC 2.3.1.158), encoded by LRO1. PMID 22345606.
- diglyceride (1-18:1, 2-18:1) + phosphatidylcholine (1-16:1, 2-16:1) <=> triglyceride (1-18:1, 2-18:1, 3-16:1) + 1-acylglycerophosphocholine (16:1) in the endoplasmic reticulum membrane. PC (1-16:1, 2-16:1) diacylglycerol (1-18:1, 2-18:1) acyltransferase, ER membrane (EC 2.3.1.158), encoded by LRO1. PMID 22345606.
- diglyceride (1-18:1, 2-18:1) + phosphatidylcholine (1-18:1, 2-16:1) <=> triglyceride (1-18:1, 2-18:1, 3-16:1) + 1-acylglycerophosphocholine (18:1) in the endoplasmic reticulum membrane. PC (1-18:1, 2-16:1) diacylglycerol (1-18:1, 2-18:1) acyltransferase, ER membrane (EC 2.3.1.158), encoded by LRO1. PMID 22345606.
- diglyceride (1-18:1, 2-18:1) + phosphatidylcholine (1-18:1, 2-18:1) <=> triglyceride (1-18:1, 2-18:1, 3-18:1) + 1-acylglycerophosphocholine (18:1) in the endoplasmic reticulum membrane. PC (1-18:1, 2-18:1) diacylglycerol (1-18:1, 2-18:1) acyltransferase, ER membrane (EC 2.3.1.158), encoded by LRO1. PMID 22345606.
- diglyceride (1-18:1, 2-18:1) + phosphatidylethanolamine (1-16:0, 2-18:1) <=> triglyceride (1-18:1, 2-18:1, 3-18:1) + 1-acylglycerophosphoethanolamine (16:0) in the endoplasmic reticulum membrane. PE (1-16:0, 2-18:1) diacylglycerol (1-18:1, 2-18:1) acyltransferase, ER membrane (EC 2.3.1.158), encoded by LRO1. PMID 22345606.
- diglyceride (1-18:1, 2-18:1) + phosphatidylethanolamine (1-16:1, 2-18:1) <=> triglyceride (1-18:1, 2-18:1, 3-18:1) + 1-acylglycerophosphoethanolamine (16:1) in the endoplasmic reticulum membrane. PE (1-16:1, 2-18:1) diacylglycerol (1-18:1, 2-18:1) acyltransferase, ER membrane (EC 2.3.1.158), encoded by LRO1. PMID 22345606.
- diglyceride (1-18:1, 2-18:1) + phosphatidylethanolamine (1-18:0, 2-18:1) <=> triglyceride (1-18:1, 2-18:1, 3-18:1) + 1-acylglycerophosphoethanolamine (18:0) in the endoplasmic reticulum membrane. PE (1-18:0, 2-18:1) diacylglycerol (1-18:1, 2-18:1) acyltransferase, ER membrane (EC 2.3.1.158), encoded by LRO1. PMID 22345606.
- diglyceride (1-18:1, 2-18:1) + phosphatidylethanolamine (1-18:1, 2-18:1) <=> triglyceride (1-18:1, 2-18:1, 3-18:1) + 1-acylglycerophosphoethanolamine (18:1) in the endoplasmic reticulum membrane. PE (1-18:1, 2-18:1) diacylglycerol (1-18:1, 2-18:1) acyltransferase, ER membrane (EC 2.3.1.158), encoded by LRO1. PMID 22345606.
- diglyceride (1-18:1, 2-18:1) + phosphatidylcholine (1-16:0, 2-18:1) <=> triglyceride (1-18:1, 2-18:1, 3-18:1) + 1-acylglycerophosphocholine (16:0) in the endoplasmic reticulum membrane. PC (1-16:0, 2-18:1) diacylglycerol (1-18:1, 2-18:1) acyltransferase, ER membrane (EC 2.3.1.158), encoded by LRO1. PMID 22345606.
- diglyceride (1-18:1, 2-18:1) + phosphatidylcholine (1-16:1, 2-18:1) <=> triglyceride (1-18:1, 2-18:1, 3-18:1) + 1-acylglycerophosphocholine (16:1) in the endoplasmic reticulum membrane. PC (1-16:1, 2-18:1) diacylglycerol (1-18:1, 2-18:1) acyltransferase, ER membrane (EC 2.3.1.158), encoded by LRO1. PMID 22345606.
- diglyceride (1-18:1, 2-18:1) + phosphatidylcholine (1-18:0, 2-18:1) <=> triglyceride (1-18:1, 2-18:1, 3-18:1) + 1-acylglycerophosphocholine (18:0) in the endoplasmic reticulum membrane. PC (1-18:0, 2-18:1) diacylglycerol (1-18:1, 2-18:1) acyltransferase, ER membrane (EC 2.3.1.158), encoded by LRO1. PMID 22345606.
- stearoyl-CoA + diglyceride (1-16:0, 2-16:1) => CoA + triglyceride (1-16:0, 2-16:1, 3-18:0) in the endoplasmic reticulum membrane. diacylglycerol acyltransferase (1-16:0, 2-16:1, 3-18:0), ER membrane (EC 2.3.1.20, 2.3.1.22, 2.3.1.26), encoded by ARE1 or ARE2 or DGA1. PMID 22345606.
- oleoyl-CoA + diglyceride (1-16:0, 2-16:1) => CoA + triglyceride (1-16:0, 2-16:1, 3-18:1) in the endoplasmic reticulum membrane. diacylglycerol acyltransferase (1-16:0, 2-16:1, 3-18:1), ER membrane (EC 2.3.1.20, 2.3.1.22, 2.3.1.26), encoded by ARE1 or ARE2 or DGA1. PMID 22345606.
- oleoyl-CoA + 1-acyl-sn-glycerol 3-phosphate (16:0) => CoA + phosphatidate (1-16:0, 2-18:1) in the endoplasmic reticulum membrane. 1-acyl-sn-glycerol-3-phosphate acyltransferase (1-16:0, 2-18:1), ER membrane (EC 2.3.1.23, 2.3.1.51), encoded by SLC1 or ALE1. PMID 22345606.
- H2O + phosphatidate (1-16:0, 2-18:1) => 2 H+ + phosphate + diglyceride (1-16:0, 2-18:1) in the endoplasmic reticulum membrane. PA phosphatase (1-16:0, 2-18:1), ER membrane (EC 3.1.3.4), encoded by PAH1. PMID 22345606. model.S(1281,1037) curated (PR #222)
- palmitoyl-CoA + diglyceride (1-16:0, 2-18:1) => CoA + triglyceride (1-16:0, 2-18:1, 3-16:0) in the endoplasmic reticulum membrane. diacylglycerol acyltransferase (1-16:0, 2-18:1, 3-16:0), ER membrane (EC 2.3.1.20, 2.3.1.22, 2.3.1.26), encoded by ARE1 or ARE2 or DGA1. PMID 22345606.
- palmitoleoyl-CoA(4-) + diglyceride (1-16:0, 2-18:1) => CoA + triglyceride (1-16:0, 2-18:1, 3-16:1) in the endoplasmic reticulum membrane. diacylglycerol acyltransferase (1-16:0, 2-18:1, 3-16:1), ER membrane (EC 2.3.1.20, 2.3.1.22, 2.3.1.26), encoded by ARE1 or ARE2 or DGA1. PMID 22345606.
- stearoyl-CoA + diglyceride (1-16:0, 2-18:1) => CoA + triglyceride (1-16:0, 2-18:1, 3-18:0) in the endoplasmic reticulum membrane. diacylglycerol acyltransferase (1-16:0, 2-18:1, 3-18:0), ER membrane (EC 2.3.1.20, 2.3.1.22, 2.3.1.26), encoded by ARE1 or ARE2 or DGA1. PMID 22345606.
- oleoyl-CoA + diglyceride (1-16:0, 2-18:1) => CoA + triglyceride (1-16:0, 2-18:1, 3-18:1) in the endoplasmic reticulum membrane. diacylglycerol acyltransferase (1-16:0, 2-18:1, 3-18:1), ER membrane (EC 2.3.1.20, 2.3.1.22, 2.3.1.26), encoded by ARE1 or ARE2 or DGA1. PMID 22345606.
- 2 H+ + palmitoleoyl-CoA(4-) + glycerol 3-phosphate => CoA + 1-acyl-sn-glycerol 3-phosphate (16:1) in the endoplasmic reticulum membrane. glycerol-3-phosphate acyltransferase (16:1), ER membrane (EC 2.3.1.15, 2.3.1.42), encoded by SCT1 or GPT2. PMID 22345606. model.S(1281,1001) curated (PR #222)
- palmitoleoyl-CoA(4-) + 1-acyl-sn-glycerol 3-phosphate (16:1) => CoA + phosphatidate (1-16:1, 2-16:1) in the endoplasmic reticulum membrane. 1-acyl-sn-glycerol-3-phosphate acyltransferase (1-16:1, 2-16:1), ER membrane (EC 2.3.1.23, 2.3.1.51), encoded by ALE1. PMID 22345606.
- H2O + phosphatidate (1-16:1, 2-16:1) => 2 H+ + phosphate + diglyceride (1-16:1, 2-16:1) in the endoplasmic reticulum membrane. PA phosphatase (1-16:1, 2-16:1), ER membrane (EC 3.1.3.4), encoded by PAH1. PMID 22345606. model.S(1281,1038) curated (PR #222)
- palmitoyl-CoA + diglyceride (1-16:1, 2-16:1) => CoA + triglyceride (1-16:1, 2-16:1, 3-16:0) in the endoplasmic reticulum membrane. diacylglycerol acyltransferase (1-16:1, 2-16:1, 3-16:0), ER membrane (EC 2.3.1.20, 2.3.1.22, 2.3.1.26), encoded by ARE1 or ARE2 or DGA1. PMID 22345606.
- palmitoleoyl-CoA(4-) + diglyceride (1-16:1, 2-16:1) => CoA + triglyceride (1-16:1, 2-16:1, 3-16:1) in the endoplasmic reticulum membrane. diacylglycerol acyltransferase (1-16:1, 2-16:1, 3-16:1), ER membrane (EC 2.3.1.20, 2.3.1.22, 2.3.1.26), encoded by ARE1 or ARE2 or DGA1. PMID 22345606.
- stearoyl-CoA + diglyceride (1-16:1, 2-16:1) => CoA + triglyceride (1-16:1, 2-16:1, 3-18:0) in the endoplasmic reticulum membrane. diacylglycerol acyltransferase (1-16:1, 2-16:1, 3-18:0), ER membrane (EC 2.3.1.20, 2.3.1.22, 2.3.1.26), encoded by ARE1 or ARE2 or DGA1. PMID 22345606.
- oleoyl-CoA + diglyceride (1-16:1, 2-16:1) => CoA + triglyceride (1-16:1, 2-16:1, 3-18:1) in the endoplasmic reticulum membrane. diacylglycerol acyltransferase (1-16:1, 2-16:1, 3-18:1), ER membrane (EC 2.3.1.20, 2.3.1.22, 2.3.1.26), encoded by ARE1 or ARE2 or DGA1. PMID 22345606.
- oleoyl-CoA + 1-acyl-sn-glycerol 3-phosphate (16:1) => CoA + phosphatidate (1-16:1, 2-18:1) in the endoplasmic reticulum membrane. 1-acyl-sn-glycerol-3-phosphate acyltransferase (1-16:1, 2-18:1), ER membrane (EC 2.3.1.23, 2.3.1.51), encoded by SLC1 or ALE1. PMID 22345606.
- H2O + phosphatidate (1-16:1, 2-18:1) => 2 H+ + phosphate + diglyceride (1-16:1, 2-18:1) in the endoplasmic reticulum membrane. PA phosphatase (1-16:1, 2-18:1), ER membrane (EC 3.1.3.4), encoded by PAH1. PMID 22345606. model.S(1281,1039) curated (PR #222)
- palmitoyl-CoA + diglyceride (1-16:1, 2-18:1) => CoA + triglyceride (1-16:1, 2-18:1, 3-16:0) in the endoplasmic reticulum membrane. diacylglycerol acyltransferase (1-16:1, 2-18:1, 3-16:0), ER membrane (EC 2.3.1.20, 2.3.1.22, 2.3.1.26), encoded by ARE1 or ARE2 or DGA1. PMID 22345606.
- palmitoleoyl-CoA(4-) + diglyceride (1-16:1, 2-18:1) => CoA + triglyceride (1-16:1, 2-18:1, 3-16:1) in the endoplasmic reticulum membrane. diacylglycerol acyltransferase (1-16:1, 2-18:1, 3-16:1), ER membrane (EC 2.3.1.20, 2.3.1.22, 2.3.1.26), encoded by ARE1 or ARE2 or DGA1. PMID 22345606.
- stearoyl-CoA + diglyceride (1-16:1, 2-18:1) => CoA + triglyceride (1-16:1, 2-18:1, 3-18:0) in the endoplasmic reticulum membrane. diacylglycerol acyltransferase (1-16:1, 2-18:1, 3-18:0), ER membrane (EC 2.3.1.20, 2.3.1.22, 2.3.1.26), encoded by ARE1 or ARE2 or DGA1. PMID 22345606.
- oleoyl-CoA + diglyceride (1-16:1, 2-18:1) => CoA + triglyceride (1-16:1, 2-18:1, 3-18:1) in the endoplasmic reticulum membrane. diacylglycerol acyltransferase (1-16:1, 2-18:1, 3-18:1), ER membrane (EC 2.3.1.20, 2.3.1.22, 2.3.1.26), encoded by ARE1 or ARE2 or DGA1. PMID 22345606.
- 2 H+ + stearoyl-CoA + glycerol 3-phosphate => CoA + 1-acyl-sn-glycerol 3-phosphate (18:0) in the endoplasmic reticulum membrane. glycerol-3-phosphate acyltransferase (18:0), ER membrane (EC 2.3.1.15, 2.3.1.42), encoded by GPT2. PMID 22345606. model.S(1281,1002) curated (PR #222)
- palmitoleoyl-CoA(4-) + 1-acyl-sn-glycerol 3-phosphate (18:0) => CoA + phosphatidate (1-18:0, 2-16:1) in the endoplasmic reticulum membrane. 1-acyl-sn-glycerol-3-phosphate acyltransferase (1-18:0, 2-16:1), ER membrane (EC 2.3.1.23, 2.3.1.51), encoded by ALE1. PMID 22345606.
- H2O + phosphatidate (1-18:0, 2-16:1) => 2 H+ + phosphate + diglyceride (1-18:0, 2-16:1) in the endoplasmic reticulum membrane. PA phosphatase (1-18:0, 2-16:1), ER membrane (EC 3.1.3.4), encoded by PAH1. PMID 22345606. model.S(1281,1040) curated (PR #222)
- palmitoyl-CoA + diglyceride (1-18:0, 2-16:1) => CoA + triglyceride (1-18:0, 2-16:1, 3-16:0) in the endoplasmic reticulum membrane. diacylglycerol acyltransferase (1-18:0, 2-16:1, 3-16:0), ER membrane (EC 2.3.1.20, 2.3.1.22, 2.3.1.26), encoded by ARE1 or ARE2 or DGA1. PMID 22345606.
- palmitoleoyl-CoA(4-) + diglyceride (1-18:0, 2-16:1) => CoA + triglyceride (1-18:0, 2-16:1, 3-16:1) in the endoplasmic reticulum membrane. diacylglycerol acyltransferase (1-18:0, 2-16:1, 3-16:1), ER membrane (EC 2.3.1.20, 2.3.1.22, 2.3.1.26), encoded by ARE1 or ARE2 or DGA1. PMID 22345606.
- stearoyl-CoA + diglyceride (1-18:0, 2-16:1) => CoA + triglyceride (1-18:0, 2-16:1, 3-18:0) in the endoplasmic reticulum membrane. diacylglycerol acyltransferase (1-18:0, 2-16:1, 3-18:0), ER membrane (EC 2.3.1.20, 2.3.1.22, 2.3.1.26), encoded by ARE1 or ARE2 or DGA1. PMID 22345606.
- oleoyl-CoA + diglyceride (1-18:0, 2-16:1) => CoA + triglyceride (1-18:0, 2-16:1, 3-18:1) in the endoplasmic reticulum membrane. diacylglycerol acyltransferase (1-18:0, 2-16:1, 3-18:1), ER membrane (EC 2.3.1.20, 2.3.1.22, 2.3.1.26), encoded by ARE1 or ARE2 or DGA1. PMID 22345606.
- oleoyl-CoA + 1-acyl-sn-glycerol 3-phosphate (18:0) => CoA + phosphatidate (1-18:0, 2-18:1) in the endoplasmic reticulum membrane. 1-acyl-sn-glycerol-3-phosphate acyltransferase (1-18:0, 2-18:1), ER membrane (EC 2.3.1.23, 2.3.1.51), encoded by SLC1 or ALE1. PMID 22345606.
- H2O + phosphatidate (1-18:0, 2-18:1) => 2 H+ + phosphate + diglyceride (1-18:0, 2-18:1) in the endoplasmic reticulum membrane. PA phosphatase (1-18:0, 2-18:1), ER membrane (EC 3.1.3.4), encoded by PAH1. PMID 22345606. model.S(1281,1041) curated (PR #222)
- palmitoyl-CoA + diglyceride (1-18:0, 2-18:1) => CoA + triglyceride (1-18:0, 2-18:1, 3-16:0) in the endoplasmic reticulum membrane. diacylglycerol acyltransferase (1-18:0, 2-18:1, 3-16:0), ER membrane (EC 2.3.1.20, 2.3.1.22, 2.3.1.26), encoded by ARE1 or ARE2 or DGA1. PMID 22345606.
- palmitoleoyl-CoA(4-) + diglyceride (1-18:0, 2-18:1) => CoA + triglyceride (1-18:0, 2-18:1, 3-16:1) in the endoplasmic reticulum membrane. diacylglycerol acyltransferase (1-18:0, 2-18:1, 3-16:1), ER membrane (EC 2.3.1.20, 2.3.1.22, 2.3.1.26), encoded by ARE1 or ARE2 or DGA1. PMID 22345606.
- stearoyl-CoA + diglyceride (1-18:0, 2-18:1) => CoA + triglyceride (1-18:0, 2-18:1, 3-18:0) in the endoplasmic reticulum membrane. diacylglycerol acyltransferase (1-18:0, 2-18:1, 3-18:0), ER membrane (EC 2.3.1.20, 2.3.1.22, 2.3.1.26), encoded by ARE1 or ARE2 or DGA1. PMID 22345606.
- oleoyl-CoA + diglyceride (1-18:0, 2-18:1) => CoA + triglyceride (1-18:0, 2-18:1, 3-18:1) in the endoplasmic reticulum membrane. diacylglycerol acyltransferase (1-18:0, 2-18:1, 3-18:1), ER membrane (EC 2.3.1.20, 2.3.1.22, 2.3.1.26), encoded by ARE1 or ARE2 or DGA1. PMID 22345606.
- 2 H+ + oleoyl-CoA + glycerol 3-phosphate => CoA + 1-acyl-sn-glycerol 3-phosphate (18:1) in the endoplasmic reticulum membrane. glycerol-3-phosphate acyltransferase (18:1), ER membrane (EC 2.3.1.15, 2.3.1.42), encoded by GPT2. PMID 22345606. model.S(1281,1003) curated (PR #222)
- palmitoleoyl-CoA(4-) + 1-acyl-sn-glycerol 3-phosphate (18:1) => CoA + phosphatidate (1-18:1, 2-16:1) in the endoplasmic reticulum membrane. 1-acyl-sn-glycerol-3-phosphate acyltransferase (1-18:1, 2-16:1), ER membrane (EC 2.3.1.23, 2.3.1.51), encoded by ALE1. PMID 22345606.
- H2O + phosphatidate (1-18:1, 2-16:1) => 2 H+ + phosphate + diglyceride (1-18:1, 2-16:1) in the endoplasmic reticulum membrane. PA phosphatase (1-18:1, 2-16:1), ER membrane (EC 3.1.3.4), encoded by PAH1. PMID 22345606. model.S(1281,1042) curated (PR #222)
- palmitoyl-CoA + diglyceride (1-18:1, 2-16:1) => CoA + triglyceride (1-18:1, 2-16:1, 3-16:0) in the endoplasmic reticulum membrane. diacylglycerol acyltransferase (1-18:1, 2-16:1, 3-16:0), ER membrane (EC 2.3.1.20, 2.3.1.22, 2.3.1.26), encoded by ARE1 or ARE2 or DGA1. PMID 22345606.
- palmitoleoyl-CoA(4-) + diglyceride (1-18:1, 2-16:1) => CoA + triglyceride (1-18:1, 2-16:1, 3-16:1) in the endoplasmic reticulum membrane. diacylglycerol acyltransferase (1-18:1, 2-16:1, 3-16:1), ER membrane (EC 2.3.1.20, 2.3.1.22, 2.3.1.26), encoded by ARE1 or ARE2 or DGA1. PMID 22345606.
- stearoyl-CoA + diglyceride (1-18:1, 2-16:1) => CoA + triglyceride (1-18:1, 2-16:1, 3-18:0) in the endoplasmic reticulum membrane. diacylglycerol acyltransferase (1-18:1, 2-16:1, 3-18:0), ER membrane (EC 2.3.1.20, 2.3.1.22, 2.3.1.26), encoded by ARE1 or ARE2 or DGA1. PMID 22345606.
- oleoyl-CoA + diglyceride (1-18:1, 2-16:1) => CoA + triglyceride (1-18:1, 2-16:1, 3-18:1) in the endoplasmic reticulum membrane. diacylglycerol acyltransferase (1-18:1, 2-16:1, 3-18:1), ER membrane (EC 2.3.1.20, 2.3.1.22, 2.3.1.26), encoded by ARE1 or ARE2 or DGA1. PMID 22345606.
- oleoyl-CoA + 1-acyl-sn-glycerol 3-phosphate (18:1) => CoA + phosphatidate (1-18:1, 2-18:1) in the endoplasmic reticulum membrane. 1-acyl-sn-glycerol-3-phosphate acyltransferase (1-18:1, 2-18:1), ER membrane (EC 2.3.1.23, 2.3.1.51), encoded by SLC1 or ALE1. PMID 22345606.
- H2O + phosphatidate (1-18:1, 2-18:1) => 2 H+ + phosphate + diglyceride (1-18:1, 2-18:1) in the endoplasmic reticulum membrane. PA phosphatase (1-18:1, 2-18:1), ER membrane (EC 3.1.3.4), encoded by PAH1. PMID 22345606. model.S(1281,1043) curated (PR #222)
- palmitoyl-CoA + diglyceride (1-18:1, 2-18:1) => CoA + triglyceride (1-18:1, 2-18:1, 3-16:0) in the endoplasmic reticulum membrane. diacylglycerol acyltransferase (1-18:1, 2-18:1, 3-16:0), ER membrane (EC 2.3.1.20, 2.3.1.22, 2.3.1.26), encoded by ARE1 or ARE2 or DGA1. PMID 22345606.
- palmitoleoyl-CoA(4-) + diglyceride (1-18:1, 2-18:1) => CoA + triglyceride (1-18:1, 2-18:1, 3-16:1) in the endoplasmic reticulum membrane. diacylglycerol acyltransferase (1-18:1, 2-18:1, 3-16:1), ER membrane (EC 2.3.1.20, 2.3.1.22, 2.3.1.26), encoded by ARE1 or ARE2 or DGA1. PMID 22345606.
- stearoyl-CoA + diglyceride (1-18:1, 2-18:1) => CoA + triglyceride (1-18:1, 2-18:1, 3-18:0) in the endoplasmic reticulum membrane. diacylglycerol acyltransferase (1-18:1, 2-18:1, 3-18:0), ER membrane (EC 2.3.1.20, 2.3.1.22, 2.3.1.26), encoded by ARE1 or ARE2 or DGA1. PMID 22345606.
- oleoyl-CoA + diglyceride (1-18:1, 2-18:1) => CoA + triglyceride (1-18:1, 2-18:1, 3-18:1) in the endoplasmic reticulum membrane. diacylglycerol acyltransferase (1-18:1, 2-18:1, 3-18:1), ER membrane (EC 2.3.1.20, 2.3.1.22, 2.3.1.26), encoded by ARE1 or ARE2 or DGA1. PMID 22345606.
- 2 H+ + palmitoyl-CoA + dihydroxyacetone phosphate => CoA + acylglycerone phosphate (16:0) in the endoplasmic reticulum membrane. dihydroxyacetone phosphate acyltransferase (16:0), ER membrane (EC 2.3.1.15, 2.3.1.42), encoded by SCT1 or GPT2. PMID 22345606. model.S(1281,1004) curated (PR #222)
- 2 H+ + palmitoleoyl-CoA(4-) + dihydroxyacetone phosphate => CoA + acylglycerone phosphate (16:1) in the endoplasmic reticulum membrane. dihydroxyacetone phosphate acyltransferase (16:1), ER membrane (EC 2.3.1.15, 2.3.1.42), encoded by SCT1 or GPT2. PMID 22345606. model.S(1281,1005) curated (PR #222)
- 2 H+ + stearoyl-CoA + dihydroxyacetone phosphate => CoA + acylglycerone phosphate (18:0) in the endoplasmic reticulum membrane. dihydroxyacetone phosphate acyltransferase (18:0), ER membrane (EC 2.3.1.15, 2.3.1.42), encoded by GPT2. PMID 22345606. model.S(1281,1006) curated (PR #222)
- 2 H+ + oleoyl-CoA + dihydroxyacetone phosphate => CoA + acylglycerone phosphate (18:1) in the endoplasmic reticulum membrane. dihydroxyacetone phosphate acyltransferase (18:1), ER membrane (EC 2.3.1.15, 2.3.1.42), encoded by GPT2. PMID 22345606. model.S(1281,1007) curated (PR #222)
- glycerol 3-phosphate [lipid particle] + 2 H+ [endoplasmic reticulum membrane] + palmitoyl-CoA [lipid particle] => CoA [lipid particle] + 1-acyl-sn-glycerol 3-phosphate (16:0) [lipid particle]. glycerol-3-phosphate acyltransferase (16:0), lipid particle (EC 2.3.1.15, 2.3.1.42), encoded by GPT2. PMID 22345606. model.S(1281,1008) curated (PR #222)
- oleoyl-CoA + 1-acyl-sn-glycerol 3-phosphate (16:0) => CoA + phosphatidate (1-16:0, 2-18:1) in the lipid particle. 1-acyl-sn-glycerol-3-phosphate acyltransferase (1-16:0, 2-18:1), lipid particle (EC 2.3.1.51, 3.1.1.3), encoded by SLC1 or TGL4 or TGL5. PMID 22345606.
- glycerol 3-phosphate [lipid particle] + 2 H+ [endoplasmic reticulum membrane] + palmitoleoyl-CoA(4-) [lipid particle] => CoA [lipid particle] + 1-acyl-sn-glycerol 3-phosphate (16:1) [lipid particle]. glycerol-3-phosphate acyltransferase (16:1), lipid particle (EC 2.3.1.15, 2.3.1.42), encoded by GPT2. PMID 22345606. model.S(1281,1009) curated (PR #222)
- oleoyl-CoA + 1-acyl-sn-glycerol 3-phosphate (16:1) => CoA + phosphatidate (1-16:1, 2-18:1) in the lipid particle. 1-acyl-sn-glycerol-3-phosphate acyltransferase (1-16:1, 2-18:1), lipid particle (EC 2.3.1.51, 3.1.1.3), encoded by SLC1 or TGL4 or TGL5. PMID 22345606.
- glycerol 3-phosphate [lipid particle] + 2 H+ [endoplasmic reticulum membrane] + stearoyl-CoA [lipid particle] => CoA [lipid particle] + 1-acyl-sn-glycerol 3-phosphate (18:0) [lipid particle]. glycerol-3-phosphate acyltransferase (18:0), lipid particle (EC 2.3.1.15, 2.3.1.42), encoded by GPT2. PMID 22345606. model.S(1281,1010) curated (PR #222)
- oleoyl-CoA + 1-acyl-sn-glycerol 3-phosphate (18:0) => CoA + phosphatidate (1-18:0, 2-18:1) in the lipid particle. 1-acyl-sn-glycerol-3-phosphate acyltransferase (1-18:0, 2-18:1), lipid particle (EC 2.3.1.51, 3.1.1.3), encoded by SLC1 or TGL4 or TGL5. PMID 22345606.
- glycerol 3-phosphate [lipid particle] + 2 H+ [endoplasmic reticulum membrane] + oleoyl-CoA [lipid particle] => CoA [lipid particle] + 1-acyl-sn-glycerol 3-phosphate (18:1) [lipid particle]. glycerol-3-phosphate acyltransferase (18:1), lipid particle (EC 2.3.1.15, 2.3.1.42), encoded by GPT2. PMID 22345606. model.S(1281,1011) curated (PR #222)
- oleoyl-CoA + 1-acyl-sn-glycerol 3-phosphate (18:1) => CoA + phosphatidate (1-18:1, 2-18:1) in the lipid particle. 1-acyl-sn-glycerol-3-phosphate acyltransferase (1-18:1, 2-18:1), lipid particle (EC 2.3.1.51, 3.1.1.3), encoded by SLC1 or TGL4 or TGL5. PMID 22345606.
- dihydroxyacetone phosphate + 2 H+ + palmitoyl-CoA => CoA + acylglycerone phosphate (16:0) in the lipid particle. dihydroxyacetone phosphate acyltransferase (16:0), lipid particle (EC 2.3.1.15, 2.3.1.42), encoded by GPT2. PMID 22345606. model.S(605,1012) curated (PR #222)
- dihydroxyacetone phosphate + 2 H+ + palmitoleoyl-CoA(4-) => CoA + acylglycerone phosphate (16:1) in the lipid particle. dihydroxyacetone phosphate acyltransferase (16:1), lipid particle (EC 2.3.1.15, 2.3.1.42), encoded by GPT2. PMID 22345606. model.S(605,1013) curated (PR #222)
- dihydroxyacetone phosphate + 2 H+ + stearoyl-CoA => CoA + acylglycerone phosphate (18:0) in the lipid particle. dihydroxyacetone phosphate acyltransferase (18:0), lipid particle (EC 2.3.1.15, 2.3.1.42), encoded by GPT2. PMID 22345606. model.S(605,1014) curated (PR #222)
- dihydroxyacetone phosphate + 2 H+ + oleoyl-CoA => CoA + acylglycerone phosphate (18:1) in the lipid particle. dihydroxyacetone phosphate acyltransferase (18:1), lipid particle (EC 2.3.1.15, 2.3.1.42), encoded by GPT2. PMID 22345606. model.S(605,1015) curated (PR #222)
- H2O + 1-acyl-sn-glycerol 3-phosphate (16:0) => 2 H+ + phosphate + 1-monoglyceride (16:0) in the cytoplasm. lysoPA phosphatase (16:0), cytoplasm, encoded by PHM8. PMID 22345606. model.S(601,1914) curated (PR #222)
- H2O + 1-acyl-sn-glycerol 3-phosphate (16:1) => 2 H+ + phosphate + 1-monoglyceride (16:1) in the cytoplasm. lysoPA phosphatase (16:1), cytoplasm, encoded by PHM8. PMID 22345606. model.S(601,1915) curated (PR #222)
- H2O + 1-acyl-sn-glycerol 3-phosphate (18:0) => 2 H+ + phosphate + 1-monoglyceride (18:0) in the cytoplasm. lysoPA phosphatase (18:0), cytoplasm, encoded by PHM8. PMID 22345606. model.S(601,1916) curated (PR #222)
- H2O + 1-acyl-sn-glycerol 3-phosphate (18:1) => 2 H+ + phosphate + 1-monoglyceride (18:1) in the cytoplasm. lysoPA phosphatase (18:1), cytoplasm, encoded by PHM8. PMID 22345606. model.S(601,1917) curated (PR #222)
- H2O + 1-acyl-sn-glycerol 3-phosphate (16:0) => phosphate + 2 H+ + 1-monoglyceride (16:0) in the vacuolar membrane. lysoPA phosphatase (16:0), vacuolar membrane (EC 3.1.3.4, 3.1.3.81), encoded by DPP1. PMID 22345606. model.S(1658,1918) curated (PR #222)
- H2O + 1-acyl-sn-glycerol 3-phosphate (16:1) => phosphate + 2 H+ + 1-monoglyceride (16:1) in the vacuolar membrane. lysoPA phosphatase (16:1), vacuolar membrane (EC 3.1.3.4, 3.1.3.81), encoded by DPP1. PMID 22345606. model.S(1658,1919) curated (PR #222)
- H2O + 1-acyl-sn-glycerol 3-phosphate (18:0) => phosphate + 2 H+ + 1-monoglyceride (18:0) in the vacuolar membrane. lysoPA phosphatase (18:0), vacuolar membrane (EC 3.1.3.4, 3.1.3.81), encoded by DPP1. PMID 22345606. model.S(1658,1920) curated (PR #222)
- H2O + 1-acyl-sn-glycerol 3-phosphate (18:1) => phosphate + 2 H+ + 1-monoglyceride (18:1) in the vacuolar membrane. lysoPA phosphatase (18:1), vacuolar membrane (EC 3.1.3.4, 3.1.3.81), encoded by DPP1. PMID 22345606. model.S(1658,1921) curated (PR #222)
- H2O + 1-acyl-sn-glycerol 3-phosphate (16:0) => phosphate + 2 H+ + 1-monoglyceride (16:0) in the Golgi membrane. lysoPA phosphatase (16:0), Golgi membrane (EC 3.1.3.-, 3.1.3.4), encoded by LPP1. PMID 22345606. model.S(1640,1922) curated (PR #222)
- H2O + 1-acyl-sn-glycerol 3-phosphate (16:1) => phosphate + 2 H+ + 1-monoglyceride (16:1) in the Golgi membrane. lysoPA phosphatase (16:1), Golgi membrane (EC 3.1.3.-, 3.1.3.4), encoded by LPP1. PMID 22345606. model.S(1640,1923) curated (PR #222)
- H2O + 1-acyl-sn-glycerol 3-phosphate (18:0) => phosphate + 2 H+ + 1-monoglyceride (18:0) in the Golgi membrane. lysoPA phosphatase (18:0), Golgi membrane (EC 3.1.3.-, 3.1.3.4), encoded by LPP1. PMID 22345606. model.S(1640,1924) curated (PR #222)
- H2O + 1-acyl-sn-glycerol 3-phosphate (18:1) => phosphate + 2 H+ + 1-monoglyceride (18:1) in the Golgi membrane. lysoPA phosphatase (18:1), Golgi membrane (EC 3.1.3.-, 3.1.3.4), encoded by LPP1. PMID 22345606. model.S(1640,1925) curated (PR #222)
- H2O + diglyceride (1-16:0, 2-18:1) => H+ + 1-monoglyceride (16:0) + oleate in the mitochondrion. DAG lipase (1-16:0, 2-18:1), mitochondrion (EC 3.1.1.3), encoded by TGL2. PMID 22345606.
- H2O + diglyceride (1-16:1, 2-18:1) => H+ + oleate + 1-monoglyceride (16:1) in the mitochondrion. DAG lipase (1-16:1, 2-18:1), mitochondrion (EC 3.1.1.3), encoded by TGL2. PMID 22345606.
- H2O + diglyceride (1-18:0, 2-18:1) => H+ + oleate + 1-monoglyceride (18:0) in the mitochondrion. DAG lipase (1-18:0, 2-18:1), mitochondrion (EC 3.1.1.3), encoded by TGL2. PMID 22345606.
- H2O + diglyceride (1-18:1, 2-18:1) => H+ + oleate + 1-monoglyceride (18:1) in the mitochondrion. DAG lipase (1-18:1, 2-18:1), mitochondrion (EC 3.1.1.3), encoded by TGL2. PMID 22345606.
- H2O + phosphatidylcholine (1-16:0, 2-16:1) => H+ + palmitoleate + 1-acylglycerophosphocholine (16:0) in the lipid particle. PC phospholipase A2 (1-16:0, 2-16:1), lipid particle (EC 3.1.1.3), encoded by TGL4. PMID 22345606.
- H2O + phosphatidylcholine (1-16:1, 2-16:1) => H+ + palmitoleate + 1-acylglycerophosphocholine (16:1) in the lipid particle. PC phospholipase A2 (1-16:1, 2-16:1), lipid particle (EC 3.1.1.3), encoded by TGL4. PMID 22345606.
- H2O + phosphatidylcholine (1-18:0, 2-16:1) => H+ + palmitoleate + 1-acylglycerophosphocholine (18:0) in the lipid particle. PC phospholipase A2 (1-18:0, 2-16:1), lipid particle (EC 3.1.1.3), encoded by TGL4. PMID 22345606.
- H2O + phosphatidylcholine (1-18:1, 2-16:1) => H+ + palmitoleate + 1-acylglycerophosphocholine (18:1) in the lipid particle. PC phospholipase A2 (1-18:1, 2-16:1), lipid particle (EC 3.1.1.3), encoded by TGL4. PMID 22345606.
- H2O + phosphatidylcholine (1-16:0, 2-18:1) => H+ + oleate + 1-acylglycerophosphocholine (16:0) in the lipid particle. PC phospholipase A2 (1-16:0, 2-18:1), lipid particle (EC 3.1.1.3), encoded by TGL4. PMID 22345606.
- H2O + phosphatidylcholine (1-16:1, 2-18:1) => H+ + oleate + 1-acylglycerophosphocholine (16:1) in the lipid particle. PC phospholipase A2 (1-16:1, 2-18:1), lipid particle (EC 3.1.1.3), encoded by TGL4. PMID 22345606.
- H2O + phosphatidylcholine (1-18:0, 2-18:1) => H+ + oleate + 1-acylglycerophosphocholine (18:0) in the lipid particle. PC phospholipase A2 (1-18:0, 2-18:1), lipid particle (EC 3.1.1.3), encoded by TGL4. PMID 22345606.
- H2O + phosphatidylcholine (1-18:1, 2-18:1) => H+ + oleate + 1-acylglycerophosphocholine (18:1) in the lipid particle. PC phospholipase A2 (1-18:1, 2-18:1), lipid particle (EC 3.1.1.3), encoded by TGL4. PMID 22345606.
- H2O + phosphatidylethanolamine (1-16:0, 2-16:1) => H+ + palmitoleate + 1-acylglycerophosphoethanolamine (16:0) in the lipid particle. PE phospholipase A2 (1-16:0, 2-16:1), lipid particle (EC 3.1.1.3), encoded by TGL4. PMID 22345606.
- oleoyl-CoA + 1-acylglycerophosphoethanolamine (16:0) => CoA + phosphatidylethanolamine (1-16:0, 2-18:1) in the lipid particle. lysoPE (1-16:0) oleoyl-CoA acyltransferase, lipid particle (EC 3.1.1.3), encoded by TGL3. PMID 20016004.
- H2O + phosphatidylethanolamine (1-16:0, 2-18:1) => H+ + oleate + 1-acylglycerophosphoethanolamine (16:0) in the lipid particle. PE phospholipase A2 (1-16:0, 2-18:1), lipid particle (EC 3.1.1.3), encoded by TGL4. PMID 22345606.